Cardiolipin Biosynthesis CL(15:0/i-17:0/22:0/25:0) (PW306890)

Organism: Mus musculus
Category: Metabolic
Propagated by homology from PW224919

Description:
Cardiolipin (CL) is an important component of the inner mitochondrial membrane where it constitutes about 20% of the total lipid composition. It is essential for the optimal function of numerous enzymes that are involved in mitochondrial energy metabolism (Wikipedia). Cardiolipin biosynthesis occurs mainly in the mitochondria, but there also exists an alternative synthesis route for CDP-diacylglycerol that takes place in the endoplasmic reticulum. This second route may supplement this pathway. All membrane-localized enzymes are coloured dark green in the image. First, dihydroxyacetone phosphate (or glycerone phosphate) from glycolysis is used by the cytosolic enzyme glycerol-3-phosphate dehydrogenase [NAD(+)] to synthesize sn-glycerol 3-phosphate. Second, the mitochondrial outer membrane enzyme glycerol-3-phosphate acyltransferase esterifies an acyl-group to the sn-1 position of sn-glycerol 3-phosphate to form 1-acyl-sn-glycerol 3-phosphate (lysophosphatidic acid or LPA). Third, the enzyme 1-acyl-sn-glycerol-3-phosphate acyltransferase converts LPA into phosphatidic acid (PA or 1,2-diacyl-sn-glycerol 3-phosphate) by esterifying an acyl-group to the sn-2 position of the glycerol backbone. PA is then transferred to the inner mitochondrial membrane to continue cardiolipin synthesis. Fourth, magnesium-dependent phosphatidate cytidylyltransferase catalyzes the conversion of PA into CDP-diacylglycerol. Fifth, CDP-diacylglycerol--glycerol-3-phosphate 3-phosphatidyltransferase synthesizes phosphatidylglycerophosphate (PGP). Sixth, phosphatidylglycerophosphatase and protein-tyrosine phosphatase dephosphorylates PGP to form phosphatidylglycerol (PG). Last, cardiolipin synthase catalyzes the synthesis of cardiolipin by transferring a phosphatidyl group from a second CDP-diacylglycerol to PG. It requires a divalent metal cation cofactor.

Proteins:
Glycerol-3-phosphate dehydrogenase [NAD(+)], cytoplasmic (Gpd1, P13707); Glycerol-3-phosphate dehydrogenase [NAD(+)], cytoplasmic (Gpd1, Q5DTS5); 1-Acyl-sn-glycerol-3-phosphate acyltransferase epsilon (Agpat5, Q9D1E8); 1-acyl-sn-glycerol-3-phosphate acyltransferase epsilon (Agpat5, Q8CGN6); Phosphatidate cytidylyltransferase 2 (Cds2, Q99L43); Phosphatidate cytidylyltransferase 2 (Cds2, Q6NSU1); CDP-diacylglycerol--glycerol-3-phosphate 3-phosphatidyltransferase, mitochondrial (Pgs1, Q8BHF7); CDP-diacylglycerol--glycerol-3-phosphate 3-phosphatidyltransferase, mitochondrial (Pgs1, Q8R4R7); Phosphatidylglycerophosphatase and protein-tyrosine phosphatase 1 (Ptpmt1, Q66GT5); Phosphatidylglycerophosphatase and protein-tyrosine phosphatase 1 (Ptpmt1, Q9D622); Glycerol-3-phosphate acyltransferase; Cardiolipin synthase

Genes in the diagram:
Gpam, Crls1

Metabolites:
CDP-DG(15:0/15:0); Coenzyme A; Cytidine monophosphate; Cytidine triphosphate; Dihydroxyacetone phosphate; Glycerol 3-phosphate; Hydrogen Ion; LysoPA(15:0/0:0); NAD; NADH; Oleoyl-CoA; PA(15:0/15:0); PG(16:0/16:0); PGP(15:0/15:0); Phosphate; Pyrophosphate; Tetradecanoyl-CoA ; Water

Reactions among these elements:
1. Dihydroxyacetone phosphate + NADH => Glycerol 3-phosphate + NAD; catalyst: Glycerol-3-phosphate dehydrogenase [NAD(+)], cytoplasmic (Gpd1)
2. CDP-DG(15:0/15:0) + Glycerol 3-phosphate => PGP(15:0/15:0) + Cytidine monophosphate; catalyst: CDP-diacylglycerol--glycerol-3-phosphate 3-phosphatidyltransferase, mitochondrial